Pathway: Carbon fixation pathways in prokaryotes - Helicobacter pylori OK310
KEGG pathway hpyl00720
Organism: Helicobacter pylori OK310 (Prokaryotes > Bacteria > Campylobacterota > Helicobacter)
Projected from a reference pathway through KEGG orthologs, so not all of it need apply to this organism.
Class: Metabolism > Energy metabolism

Carbon fixation is an important pathway for autotrophs living in various environments. Plants and cyanobacteria fix CO2 as organic compounds using solar energy mainly by the reductive pentose phosphate cycle (also called Calvin cycle, Calvin-Benson cycle, or Calvin-Benson-Bassham cycle). There are, at least, five additional carbon fixation pathways known to exist in autotrophic bacteria and archaea, which differ in reducing compounds, energy source, and oxygen sensitivity of enzymes. (i) The reductive citric acid cycle (Arnon-Buchanan cycle) is found in microaerophiles and anaerobes, such as green sulfur bacteria. In one complete turn of this cycle, four molecules of CO2 are fixed by the enzymes that are sensitive to oxygen, resulting in the production of one molecule of oxaloacetate, which is itself an intermediate of the cycle. (ii) The reductive acetyl-CoA pathway (Wood-Ljungdahl pathway) is found in strictly anaerobic bacteria and archaea (Proteobacteria, Planctomycetes, Spirochaetes, and Euryarchaeota), some of which are methane-forming. A bifunctional enzyme, carbon monoxide dehydrogenase/acetyl-CoA synthase, catalyzes the reactions from CO2 to CO and from CO2 to a methyl group, and then to generate acetyl-CoA. (iii) The 3-hydroxypropionate bicycle is found in some green non-sulphur bacteria of the family Chloroflexaceae. In one complete turn of this bicycle, three molecules of bicarbonate are converted into one molecule of pyruvate. In addition, this bicycle provides the secondary benefit of useful intermediates for biosynthesis: acetyl-CoA, glyoxylate, and succinyl-CoA. (iv) The hydroxypropionate-hydroxybutyrate cycle is found in aerobic Crenarchaeota, Acidianus, Metallosphaera, and Sulfolobales. Some of the intermediates and the carboxylation reactions are the same as in the 3-hydroxypropionate bicycle. One complete turn of this cycle generates two molecules of acetyl-CoA, one of which is reutilized in the the cycle and the other is removed for cell material biosynthesis. (v) The dicarboxylate-hydroxybutyrate cycle was named after its intermediates: succinate (a kind of dicarboxylate) and hydroxybutyrate. This cycle has been found only in Ignicoccus hospitals, a strictly anaerobic hyperthermophilic archaea. Recent genome study suggests that this cycle may exist in Desulfurococcales (to which Ignicoccus belongs) and Thermoproteales (a taxon close to the origin of archaea). The first half of the cycle, from acetyl-CoA to succinate-CoA, corresponds to the reductive citric acid cycle and the latter half of the cycle, from succinate-CoA to two molecules of acetyl-CoA, corresponds to the hydroxypropionate-hydroxybutyrate cycle.

Phosphate acetyltransferase-acetate kinase pathway, acetyl-CoA => acetate (module M00579, complete in this genome)
1. Acetyl-CoA <=> Acetyl phosphate. Acetyl-CoA + Orthophosphate <=> CoA + Acetyl phosphate (R00230, EC 2.3.1.8). Catalysed by phosphate acetyltransferase: HPOK310_0857.
2. Acetyl phosphate <=> Acetate. ATP + Acetate <=> ADP + Acetyl phosphate (R00315, EC 2.7.2.1). Catalysed by acetate kinase: HPOK310_0856.

Reductive citrate cycle (Arnon-Buchanan cycle) (module M00173, partly present)
1. Acetyl-CoA => Pyruvate. 2 Reduced ferredoxin + Acetyl-CoA + CO2 + 2 H+ <=> 2 Oxidized ferredoxin + Pyruvate + CoA (R01196, EC 1.2.7.1, 1.2.7.11). Catalysed by pyruvate ferredoxin oxidoreductase alpha subunit: porA (HPOK310_1007); pyruvate ferredoxin oxidoreductase beta subunit: porB (HPOK310_1008); pyruvate ferredoxin oxidoreductase delta subunit: porD (HPOK310_1006); pyruvate ferredoxin oxidoreductase gamma subunit: porG (HPOK310_1005); 2-oxoglutarate/2-oxoacid ferredoxin oxidoreductase subunit alpha: oorA (HPOK310_0746); 2-oxoglutarate/2-oxoacid ferredoxin oxidoreductase subunit beta: oorB (HPOK310_0745). Alternatively: Pyruvate + CoA + Oxidized flavodoxin <=> Acetyl-CoA + CO2 + Reduced flavodoxin (R10866, EC 1.2.8.1). Catalysed by pyruvate synthase (flavodoxin) subunit B: porB; pyruvate synthase (flavodoxin) subunit C: porG; pyruvate synthase (flavodoxin) subunit D: porD.
2. Pyruvate => Phosphoenolpyruvate. ATP + Pyruvate + H2O <=> AMP + Phosphoenolpyruvate + Orthophosphate (R00199, EC 2.7.9.2). Catalysed by pyruvate, water dikinase: ppsA (HPOK310_0130).
3. Phosphoenolpyruvate => Oxaloacetate. Reaction R00345. No gene is listed for this step.
4. Oxaloacetate => (S)-Malate. Reaction R00342. No gene is listed for this step.
5. (S)-Malate <=> Fumarate. (S)-Malate <=> Fumarate + H2O (R01082, EC 4.2.1.2). Catalysed by fumarate hydratase, class II: fumC (HPOK310_1213).
6. Fumarate <=> Succinate. Quinone + Succinate <=> Hydroquinone + Fumarate (R02164, EC 1.3.5.1). Catalysed by succinate dehydrogenase flavoprotein subunit: frdA (HPOK310_0197); succinate dehydrogenase iron-sulfur subunit: frdB (HPOK310_0196); succinate dehydrogenase subunit C: frdC (HPOK310_0198).
7. Succinate => Succinyl-CoA. Reaction R00405. No gene is listed for this step.
8. Succinyl-CoA => 2-Oxoglutarate. 2 Reduced ferredoxin + Succinyl-CoA + CO2 + 2 H+ <=> 2 Oxidized ferredoxin + 2-Oxoglutarate + CoA (R01197, EC 1.2.7.11, 1.2.7.3). Catalysed by 2-oxoglutarate/2-oxoacid ferredoxin oxidoreductase subunit alpha: oorA; 2-oxoglutarate/2-oxoacid ferredoxin oxidoreductase subunit beta: oorB; 2-oxoglutarate ferredoxin oxidoreductase subunit delta: oorD (HPOK310_0747); 2-oxoglutarate ferredoxin oxidoreductase subunit gamma: oorC (HPOK310_0744).
9. 2-Oxoglutarate => Isocitrate. Isocitrate + NADP+ <=> 2-Oxoglutarate + CO2 + NADPH + H+ (R00267, EC 1.1.1.42). Catalysed by isocitrate dehydrogenase: icd (HPOK310_1250).
10. Isocitrate => cis-Aconitate. Isocitrate <=> cis-Aconitate + H2O (R01900, EC 4.2.1.3). Catalysed by aconitate hydratase 2 / 2-methylisocitrate dehydratase: acnB (HPOK310_0564).
11. cis-Aconitate => Citrate. Citrate <=> cis-Aconitate + H2O (R01325, EC 4.2.1.3). Catalysed by aconitate hydratase 2 / 2-methylisocitrate dehydratase: acnB.
12. Citrate => (3S)-Citryl-CoA. Reaction R01322. No gene is listed for this step.
13. (3S)-Citryl-CoA => Oxaloacetate + Acetyl-CoA. Reaction R00354. No gene is listed for this step.

Further reactions
- Acetyl-CoA => Malonyl-CoA. ATP + Acetyl-CoA + HCO3- <=> ADP + Orthophosphate + Malonyl-CoA (R00742, EC 6.4.1.2). Catalysed by acetyl-CoA carboxylase, biotin carboxylase subunit: accC (HPOK310_0982); acetyl-CoA carboxylase carboxyl transferase subunit alpha: accA (HPOK310_0778); acetyl-CoA carboxylase carboxyl transferase subunit beta: accD (HPOK310_0900); acetyl-CoA carboxylase biotin carboxyl carrier protein: accB (HPOK310_0981).
- Acetoacetyl-CoA => Acetyl-CoA. 2 Acetyl-CoA <=> CoA + Acetoacetyl-CoA (R00238, EC 2.3.1.9). Catalysed by acetyl-CoA C-acetyltransferase: thl (HPOK310_0680).
- 10-Formyltetrahydrofolate => 5,10-Methenyltetrahydrofolate. 5,10-Methenyltetrahydrofolate + H2O <=> 10-Formyltetrahydrofolate + H+ (R01655, EC 3.5.4.9). Catalysed by methylenetetrahydrofolate dehydrogenase (NADP+) / methenyltetrahydrofolate cyclohydrolase: folD (HPOK310_0759).
- 5,10-Methenyltetrahydrofolate => 5,10-Methylenetetrahydrofolate. 5,10-Methylenetetrahydrofolate + NADP+ <=> 5,10-Methenyltetrahydrofolate + NADPH (R01220, EC 1.5.1.5). Catalysed by methylenetetrahydrofolate dehydrogenase (NADP+) / methenyltetrahydrofolate cyclohydrolase: folD.
- Acetate => Acetyl-CoA. ATP + Acetate + CoA <=> AMP + Diphosphate + Acetyl-CoA (R00235, EC 6.2.1.1). Catalysed by acetyl-CoA synthetase: acoE (HPOK310_0405).

Modules complete in this genome
- Phosphate acetyltransferase-acetate kinase pathway, acetyl-CoA => acetate (M00579)
